A KEGG organism pathway
Organism: Alteromonas algae (Prokaryotes > Bacteria > other Gammaproteobacteria > Alteromonas)
Projected from a reference pathway through KEGG orthologs, so not all of it need apply to this organism.
Only part of this genome's gene assignments is listed here.

## Reaction sequence 1 (genes listed for only part of it)
1) Pyruvate => (S)-2-Acetolactate. (S)-2-Acetolactate + CO2 <=> 2 Pyruvate (R00226, EC 2.2.1.6). Catalysed by acetolactate synthase I/II/III large subunit: ACOJRU_16135; acetolactate synthase I/III small subunit: ilvN (ACOJRU_02115).
2) (S)-2-Acetolactate <=> 3-Hydroxy-3-methyl-2-oxobutanoic acid (R05071, EC 1.1.1.86). Catalysed by ketol-acid reductoisomerase: ilvC (ACOJRU_17235).
3) 3-Hydroxy-3-methyl-2-oxobutanoic acid => (R)-2,3-Dihydroxy-3-methylbutanoate. (R)-2,3-Dihydroxy-3-methylbutanoate + NADP+ <=> 3-Hydroxy-3-methyl-2-oxobutanoic acid + NADPH + H+ (R04440, EC 1.1.1.86). Catalysed by ketol-acid reductoisomerase: ilvC.
  Alternative to steps 2-3: (S)-2-Acetolactate => (R)-2,3-Dihydroxy-3-methylbutanoate. (R)-2,3-Dihydroxy-3-methylbutanoate + NADP+ <=> (S)-2-Acetolactate + NADPH + H+ (R04439, EC 1.1.1.86). Catalysed by ketol-acid reductoisomerase: ilvC.
4) (R)-2,3-Dihydroxy-3-methylbutanoate => 3-Methyl-2-oxobutanoic acid. (R)-2,3-Dihydroxy-3-methylbutanoate <=> 3-Methyl-2-oxobutanoic acid + H2O (R04441, EC 4.2.1.9). Catalysed by dihydroxy-acid dehydratase: ilvD (ACOJRU_17215).
5) 3-Methyl-2-oxobutanoic acid <=> L-Valine. Reaction R01214.
6) New starting compound: 2-Oxobutanoate => (S)-2-Aceto-2-hydroxybutanoate. Pyruvate + 2-Oxobutanoate <=> (S)-2-Aceto-2-hydroxybutanoate + CO2 (R08648, EC 2.2.1.6). Catalysed by acetolactate synthase I/II/III large subunit: ACOJRU_16135; acetolactate synthase I/III small subunit: ilvN.
7) (S)-2-Aceto-2-hydroxybutanoate <=> (R)-3-Hydroxy-3-methyl-2-oxopentanoate (R05069, EC 1.1.1.86). Catalysed by ketol-acid reductoisomerase: ilvC.
8) (R)-3-Hydroxy-3-methyl-2-oxopentanoate => (R)-2,3-Dihydroxy-3-methylpentanoate. (R)-2,3-Dihydroxy-3-methylpentanoate + NADP+ <=> (R)-3-Hydroxy-3-methyl-2-oxopentanoate + NADPH + H+ (R05068, EC 1.1.1.86). Catalysed by ketol-acid reductoisomerase: ilvC.
9) (R)-2,3-Dihydroxy-3-methylpentanoate => (S)-3-Methyl-2-oxopentanoic acid. (R)-2,3-Dihydroxy-3-methylpentanoate <=> (S)-3-Methyl-2-oxopentanoic acid + H2O (R05070, EC 4.2.1.9). Catalysed by dihydroxy-acid dehydratase: ilvD.
10) (S)-3-Methyl-2-oxopentanoic acid <=> L-Isoleucine. Reaction R02199.

## Reaction sequence 2 (genes listed for only part of it)
1) L-Aspartate => 4-Phospho-L-aspartate. ATP + L-Aspartate <=> ADP + 4-Phospho-L-aspartate (R00480, EC 2.7.2.4). Catalysed by aspartate kinase: lysC (ACOJRU_03235); bifunctional aspartokinase / homoserine dehydrogenase 1: thrA (ACOJRU_13510).
2) 4-Phospho-L-aspartate => L-Aspartate 4-semialdehyde. L-Aspartate 4-semialdehyde + Orthophosphate + NADP+ <=> 4-Phospho-L-aspartate + NADPH + H+ (R02291, EC 1.2.1.11). Catalysed by aspartate-semialdehyde dehydrogenase: asd (ACOJRU_06030).
3) L-Aspartate 4-semialdehyde => (2S,4S)-4-Hydroxy-2,3,4,5-tetrahydrodipicolinate. Reaction R10147.
4) (2S,4S)-4-Hydroxy-2,3,4,5-tetrahydrodipicolinate => 2,3,4,5-Tetrahydrodipicolinate. 2,3,4,5-Tetrahydrodipicolinate + NAD+ + H2O <=> (2S,4S)-4-Hydroxy-2,3,4,5-tetrahydrodipicolinate + NADH + H+ (R04198, EC 1.17.1.8). Catalysed by 4-hydroxy-tetrahydrodipicolinate reductase: dapB (ACOJRU_06580). Alternatively: 2,3,4,5-Tetrahydrodipicolinate + NADP+ + H2O <=> (2S,4S)-4-Hydroxy-2,3,4,5-tetrahydrodipicolinate + NADPH + H+ (R04199, EC 1.17.1.8). Catalysed by 4-hydroxy-tetrahydrodipicolinate reductase: dapB.
5) 2,3,4,5-Tetrahydrodipicolinate => N-Succinyl-2-L-amino-6-oxoheptanedioate. Succinyl-CoA + 2,3,4,5-Tetrahydrodipicolinate + H2O <=> CoA + N-Succinyl-2-L-amino-6-oxoheptanedioate (R04365, EC 2.3.1.117). Catalysed by 2,3,4,5-tetrahydropyridine-2,6-dicarboxylate N-succinyltransferase: dapD (ACOJRU_04310).
6) N-Succinyl-2-L-amino-6-oxoheptanedioate => N-Succinyl-LL-2,6-diaminoheptanedioate. Reaction R04475.
7) N-Succinyl-LL-2,6-diaminoheptanedioate => LL-2,6-Diaminoheptanedioate. N-Succinyl-LL-2,6-diaminoheptanedioate + H2O <=> Succinate + LL-2,6-Diaminoheptanedioate (R02734, EC 3.5.1.18). Catalysed by succinyl-diaminopimelate desuccinylase: dapE (ACOJRU_06925).
8) LL-2,6-Diaminoheptanedioate <=> meso-2,6-Diaminoheptanedioate (R02735, EC 5.1.1.7). Catalysed by diaminopimelate epimerase: dapF (ACOJRU_00965).
9) meso-2,6-Diaminoheptanedioate => L-Lysine. meso-2,6-Diaminoheptanedioate <=> L-Lysine + CO2 (R00451, EC 4.1.1.20). Catalysed by diaminopimelate decarboxylase: lysA (ACOJRU_00970).

## Reaction sequence 3 (genes listed for only part of it)
1) 5-Phospho-alpha-D-ribose 1-diphosphate => 1-(5-Phospho-D-ribosyl)-ATP. 1-(5-Phospho-D-ribosyl)-ATP + Diphosphate <=> ATP + 5-Phospho-alpha-D-ribose 1-diphosphate (R01071, EC 2.4.2.17). Catalysed by ATP phosphoribosyltransferase: hisG (ACOJRU_11380).
2) 1-(5-Phospho-D-ribosyl)-ATP => Phosphoribosyl-AMP. 1-(5-Phospho-D-ribosyl)-ATP + H2O <=> Phosphoribosyl-AMP + Diphosphate (R04035, EC 3.6.1.31). Catalysed by phosphoribosyl-AMP cyclohydrolase / phosphoribosyl-ATP pyrophosphohydrolase: hisIE (ACOJRU_11415).
3) Phosphoribosyl-AMP => 5-(5-Phospho-D-ribosylaminoformimino)-1-(5-phosphoribosyl)-imidazole-4-carboxamide. Phosphoribosyl-AMP + H2O <=> 5-(5-Phospho-D-ribosylaminoformimino)-1-(5-phosphoribosyl)-imidazole-4-carboxamide (R04037, EC 3.5.4.19). Catalysed by phosphoribosyl-AMP cyclohydrolase / phosphoribosyl-ATP pyrophosphohydrolase: hisIE.
4) 5-(5-Phospho-D-ribosylaminoformimino)-1-(5-phosphoribosyl)-imidazole-4-carboxamide => N-(5'-Phospho-D-1'-ribulosylformimino)-5-amino-1-(5''-phospho-D-ribosyl)-4-imidazolecarboxamide. Reaction R04640.
5) N-(5'-Phospho-D-1'-ribulosylformimino)-5-amino-1-(5''-phospho-D-ribosyl)-4-imidazolecarboxamide => D-erythro-1-(Imidazol-4-yl)glycerol 3-phosphate. N-(5'-Phospho-D-1'-ribulosylformimino)-5-amino-1-(5''-phospho-D-ribosyl)-4-imidazolecarboxamide + L-Glutamine <=> D-erythro-1-(Imidazol-4-yl)glycerol 3-phosphate + 1-(5'-Phosphoribosyl)-5-amino-4-imidazolecarboxamide + L-Glutamate (R04558, EC 4.3.2.10). Catalysed by imidazole glycerol-phosphate synthase subunit HisF: hisF (ACOJRU_11410); imidazole glycerol-phosphate synthase subunit HisH: hisH (ACOJRU_11400).
6) D-erythro-1-(Imidazol-4-yl)glycerol 3-phosphate => 3-(Imidazol-4-yl)-2-oxopropyl phosphate. D-erythro-1-(Imidazol-4-yl)glycerol 3-phosphate <=> 3-(Imidazol-4-yl)-2-oxopropyl phosphate + H2O (R03457, EC 4.2.1.19). Catalysed by imidazoleglycerol-phosphate dehydratase / histidinol-phosphatase: hisB (ACOJRU_11395).
7) 3-(Imidazol-4-yl)-2-oxopropyl phosphate => L-Histidinol phosphate. L-Histidinol phosphate + 2-Oxoglutarate <=> 3-(Imidazol-4-yl)-2-oxopropyl phosphate + L-Glutamate (R03243, EC 2.6.1.9). Catalysed by histidinol-phosphate aminotransferase: ACOJRU_14315.
8) L-Histidinol phosphate => L-Histidinol. L-Histidinol phosphate + H2O <=> L-Histidinol + Orthophosphate (R03013, EC 3.1.3.15). Catalysed by imidazoleglycerol-phosphate dehydratase / histidinol-phosphatase: hisB.
9) L-Histidinol => L-Histidinal. L-Histidinol + NAD+ <=> L-Histidinal + NADH + H+ (R03012, EC 1.1.1.23). Catalysed by histidinol dehydrogenase: hisD (ACOJRU_11385).
10) L-Histidinal => L-Histidine. L-Histidinal + H2O + NAD+ <=> L-Histidine + NADH + H+ (R01163, EC 1.1.1.23). Catalysed by histidinol dehydrogenase: hisD.

## Reaction sequence 4
1) L-Aspartate => 4-Phospho-L-aspartate. Reaction R00480 (lysC, thrA), as in step 1 of reaction sequence 2.
2) 4-Phospho-L-aspartate => L-Aspartate 4-semialdehyde. Reaction R02291 (asd), as in step 2 of reaction sequence 2.
3) L-Aspartate 4-semialdehyde => L-Homoserine. L-Homoserine + NAD+ <=> L-Aspartate 4-semialdehyde + NADH + H+ (R01773, EC 1.1.1.3). Catalysed by bifunctional aspartokinase / homoserine dehydrogenase 1: thrA. Alternatively: L-Homoserine + NADP+ <=> L-Aspartate 4-semialdehyde + NADPH + H+ (R01775, EC 1.1.1.3). Catalysed by bifunctional aspartokinase / homoserine dehydrogenase 1: thrA.
4) L-Homoserine => O-Phospho-L-homoserine. ATP + L-Homoserine <=> ADP + O-Phospho-L-homoserine (R01771, EC 2.7.1.39). Catalysed by homoserine kinase: thrB (ACOJRU_13505).
5) O-Phospho-L-homoserine => L-Threonine. O-Phospho-L-homoserine + H2O <=> L-Threonine + Orthophosphate (R01466, EC 4.2.3.1). Catalysed by threonine synthase: thrC (ACOJRU_13500).

## Reaction sequence 5 (genes listed for only part of it)
1) Phosphoenolpyruvate + D-Erythrose 4-phosphate => 2-Dehydro-3-deoxy-D-arabino-heptonate 7-phosphate. Reaction R01826.
2) 2-Dehydro-3-deoxy-D-arabino-heptonate 7-phosphate => 3-Dehydroquinate. 2-Dehydro-3-deoxy-D-arabino-heptonate 7-phosphate <=> 3-Dehydroquinate + Orthophosphate (R03083, EC 4.2.3.4). Catalysed by 3-dehydroquinate synthase: aroB (ACOJRU_01910).
3) 3-Dehydroquinate => 3-Dehydroshikimate. 3-Dehydroquinate <=> 3-Dehydroshikimate + H2O (R03084, EC 4.2.1.10). Catalysed by 3-dehydroquinate dehydratase II: aroQ (ACOJRU_16705).
4) 3-Dehydroshikimate => Shikimate. Reaction R02413.
5) Shikimate => Shikimate 3-phosphate. ATP + Shikimate <=> ADP + Shikimate 3-phosphate (R02412, EC 2.7.1.71). Catalysed by shikimate kinase: aroK (ACOJRU_01915).
6) Shikimate 3-phosphate => 5-O-(1-Carboxyvinyl)-3-phosphoshikimate. Phosphoenolpyruvate + Shikimate 3-phosphate <=> Orthophosphate + 5-O-(1-Carboxyvinyl)-3-phosphoshikimate (R03460, EC 2.5.1.19). Catalysed by 3-phosphoshikimate 1-carboxyvinyltransferase: aroA (ACOJRU_08450).
7) 5-O-(1-Carboxyvinyl)-3-phosphoshikimate => Chorismate. 5-O-(1-Carboxyvinyl)-3-phosphoshikimate <=> Chorismate + Orthophosphate (R01714, EC 4.2.3.5). Catalysed by chorismate synthase: aroC (ACOJRU_05280).

## Reaction sequence 6 (genes listed for only part of it)
1) Glycerone phosphate <=> D-Glyceraldehyde 3-phosphate. D-Glyceraldehyde 3-phosphate <=> Glycerone phosphate (R01015, EC 5.3.1.1). Catalysed by triosephosphate isomerase (TIM): tpiA (ACOJRU_09800).
2) D-Glyceraldehyde 3-phosphate <=> 3-Phospho-D-glyceroyl phosphate. Reaction R01061 or R01063.
3) 3-Phospho-D-glyceroyl phosphate <=> 3-Phospho-D-glycerate. ATP + 3-Phospho-D-glycerate <=> ADP + 3-Phospho-D-glyceroyl phosphate (R01512, EC 2.7.2.3). Catalysed by phosphoglycerate kinase: ACOJRU_03585.
4) 3-Phospho-D-glycerate <=> 2-Phospho-D-glycerate. 2-Phospho-D-glycerate <=> 3-Phospho-D-glycerate (R01518, EC 5.4.2.11). Catalysed by 2,3-bisphosphoglycerate-dependent phosphoglycerate mutase: gpmA (ACOJRU_01610).
5) 2-Phospho-D-glycerate <=> Phosphoenolpyruvate. 2-Phospho-D-glycerate <=> Phosphoenolpyruvate + H2O (R00658, EC 4.2.1.11). Catalysed by enolase 1/2/3: eno (ACOJRU_04070).
6) Phosphoenolpyruvate => Pyruvate. ATP + Pyruvate <=> ADP + Phosphoenolpyruvate (R00200, EC 2.7.1.40). Catalysed by pyruvate kinase: pyk (ACOJRU_10520).

## Reaction sequence 7 (genes listed for only part of it)
1) D-Fructose 6-phosphate + D-Glyceraldehyde 3-phosphate <=> D-Erythrose 4-phosphate + D-Xylulose 5-phosphate (R01067, EC 2.2.1.1). Catalysed by transketolase: tkt (ACOJRU_03575).
2) D-Erythrose 4-phosphate + D-Fructose 6-phosphate <=> Sedoheptulose 7-phosphate + D-Glyceraldehyde 3-phosphate. Sedoheptulose 7-phosphate + D-Glyceraldehyde 3-phosphate <=> D-Erythrose 4-phosphate + D-Fructose 6-phosphate (R08575, EC 2.2.1.2). Catalysed by transaldolase: tal (ACOJRU_13480).
3) Sedoheptulose 7-phosphate + D-Glyceraldehyde 3-phosphate <=> D-Ribose 5-phosphate + D-Xylulose 5-phosphate (R01641, EC 2.2.1.1). Catalysed by transketolase: tkt.
4) D-Xylulose 5-phosphate <=> D-Ribulose 5-phosphate. Reaction R01529.
5) D-Ribulose 5-phosphate <=> D-Ribose 5-phosphate. D-Ribose 5-phosphate <=> D-Ribulose 5-phosphate (R01056, EC 5.3.1.6). Catalysed by ribose 5-phosphate isomerase A: rpiA (ACOJRU_13075).

## Reaction sequence 8 (genes listed for only part of it)
1) Oxaloacetate + Acetyl-CoA => Citrate. Citrate + CoA <=> Acetyl-CoA + H2O + Oxaloacetate (R00351, EC 2.3.3.5). Catalysed by 2-methylcitrate synthase: prpC (ACOJRU_13650).
2) Citrate => Isocitrate. Reaction R01325 then R01900 or R01324.
3) Isocitrate => 2-Oxoglutarate. Isocitrate + NADP+ <=> Oxalosuccinate + NADPH + H+ (R01899, EC 1.1.1.42). Catalysed by isocitrate dehydrogenase: ACOJRU_09985. Then: Oxalosuccinate <=> 2-Oxoglutarate + CO2 (R00268, EC 1.1.1.42). Catalysed by isocitrate dehydrogenase: ACOJRU_09985. Alternatively: Isocitrate + NADP+ <=> 2-Oxoglutarate + CO2 + NADPH + H+ (R00267, EC 1.1.1.42). Catalysed by isocitrate dehydrogenase: ACOJRU_09985.

## Reaction sequence 9 (genes listed for only part of it)
1) L-Aspartate => 4-Phospho-L-aspartate. Reaction R00480 (lysC, thrA), as in step 1 of reaction sequence 2.
2) 4-Phospho-L-aspartate => L-Aspartate 4-semialdehyde. Reaction R02291 (asd), as in step 2 of reaction sequence 2.
3) L-Aspartate 4-semialdehyde => L-Homoserine. Reaction R01773 (thrA), as in step 3 of reaction sequence 4. Alternatively: Reaction R01775 (thrA), as in step 3 of reaction sequence 4.
4) L-Homoserine => O-Succinyl-L-homoserine. Succinyl-CoA + L-Homoserine <=> CoA + O-Succinyl-L-homoserine (R01777, EC 2.3.1.46). Catalysed by homoserine O-succinyltransferase/O-acetyltransferase: metA (ACOJRU_04870).
5) O-Succinyl-L-homoserine => L-Cystathionine. Reaction R03260.
6) From the product of step 3: L-Homoserine => O-Phospho-L-homoserine. Reaction R01771 (thrB), as in step 4 of reaction sequence 4.
7) O-Phospho-L-homoserine => L-Cystathionine. Reaction R13363.
8) L-Cystathionine => L-Homocysteine. Reaction R01286.
9) L-Homocysteine => L-Methionine. 5-Methyltetrahydrofolate + L-Homocysteine <=> Tetrahydrofolate + L-Methionine (R00946, EC 2.1.1.13). Catalysed by 5-methyltetrahydrofolate--homocysteine methyltransferase: metH (ACOJRU_04880).

## Reaction sequence 10
1) Chorismate <=> Prephenate (R01715, EC 5.4.99.5). Catalysed by chorismate mutase / prephenate dehydratase: pheA (ACOJRU_05775); chorismate mutase / prephenate dehydrogenase: tyrA (ACOJRU_05770).
2) Prephenate => Phenylpyruvate. Prephenate <=> Phenylpyruvate + H2O + CO2 (R01373, EC 4.2.1.51). Catalysed by chorismate mutase / prephenate dehydratase: pheA.
3) Phenylpyruvate => L-Phenylalanine. L-Phenylalanine + 2-Oxoglutarate <=> Phenylpyruvate + L-Glutamate (R00694, EC 2.6.1.9). Catalysed by histidinol-phosphate aminotransferase: ACOJRU_14315.

## Reaction sequence 11
1) Chorismate => Prephenate. Reaction R01715 (pheA, tyrA), as in step 1 of reaction sequence 10.
2) Prephenate => 3-(4-Hydroxyphenyl)pyruvate. Prephenate + NAD+ <=> 3-(4-Hydroxyphenyl)pyruvate + CO2 + NADH + H+ (R01728, EC 1.3.1.12). Catalysed by chorismate mutase / prephenate dehydrogenase: tyrA.
3) 3-(4-Hydroxyphenyl)pyruvate => L-Tyrosine. L-Tyrosine + 2-Oxoglutarate <=> 3-(4-Hydroxyphenyl)pyruvate + L-Glutamate (R00734, EC 2.6.1.9). Catalysed by histidinol-phosphate aminotransferase: ACOJRU_14315.

## Reaction sequence 12 (genes listed for only part of it)
1) L-Glutamate => N-Acetyl-L-glutamate. Acetyl-CoA + L-Glutamate <=> CoA + N-Acetyl-L-glutamate (R00259, EC 2.3.1.1). Catalysed by amino-acid N-acetyltransferase: argA (ACOJRU_01965).
2) N-Acetyl-L-glutamate => N-Acetyl-L-glutamate 5-phosphate. ATP + N-Acetyl-L-glutamate <=> ADP + N-Acetyl-L-glutamate 5-phosphate (R02649, EC 2.7.2.8). Catalysed by acetylglutamate kinase: argB (ACOJRU_01985).
3) N-Acetyl-L-glutamate 5-phosphate => N-Acetyl-L-glutamate 5-semialdehyde. N-Acetyl-L-glutamate 5-semialdehyde + Orthophosphate + NADP+ <=> N-Acetyl-L-glutamate 5-phosphate + NADPH + H+ (R03443, EC 1.2.1.38). Catalysed by N-acetyl-gamma-glutamyl-phosphate reductase: argC (ACOJRU_01990).
4) N-Acetyl-L-glutamate 5-semialdehyde => N-Acetylornithine. Reaction R02283.
5) N-Acetylornithine => L-Ornithine. Reaction R00669 or R02282.

## Reaction sequence 13 (genes listed for only part of it)
1) Pyruvate => (R)-2-Methylmalate. Reaction R07399.
2) (R)-2-Methylmalate => 2-Methylmaleate. (R)-2-Methylmalate <=> 2-Methylmaleate + H2O (R03896, EC 4.2.1.35). Catalysed by 3-isopropylmalate/(R)-2-methylmalate dehydratase large subunit: leuC (ACOJRU_03970), leuC (ACOJRU_14960); 3-isopropylmalate/(R)-2-methylmalate dehydratase small subunit: leuD (ACOJRU_03965), leuD (ACOJRU_14955).
3) 2-Methylmaleate => D-erythro-3-Methylmalate. 2-Methylmaleate + H2O <=> D-erythro-3-Methylmalate (R03898, EC 4.2.1.35). Catalysed by 3-isopropylmalate/(R)-2-methylmalate dehydratase large subunit: leuC; 3-isopropylmalate/(R)-2-methylmalate dehydratase small subunit: leuD.
4) D-erythro-3-Methylmalate => 2-Oxobutanoate. 2-Oxobutanoate + CO2 + NADH + H+ <=> D-erythro-3-Methylmalate + NAD+ (R00994, EC 1.1.1.85). Catalysed by 3-isopropylmalate dehydrogenase: leuB (ACOJRU_03975).

## Reaction sequence 14 (genes listed for only part of it)
1) 3-Phospho-D-glycerate <=> 3-Phosphonooxypyruvate. Reaction R01513.
2) 3-Phosphonooxypyruvate <=> O-Phospho-L-serine. O-Phospho-L-serine + 2-Oxoglutarate <=> 3-Phosphonooxypyruvate + L-Glutamate (R04173, EC 2.6.1.52). Catalysed by phosphoserine aminotransferase: serC (ACOJRU_08445).
3) O-Phospho-L-serine => L-Serine. O-Phospho-L-serine + H2O <=> L-Serine + Orthophosphate (R00582, EC 3.1.3.3). Catalysed by phosphoserine phosphatase: serB (ACOJRU_11710).

## Reaction sequence 15 (genes listed for only part of it)
1) L-Glutamate => L-Glutamyl 5-phosphate. ATP + L-Glutamate <=> ADP + L-Glutamyl 5-phosphate (R00239, EC 2.7.2.11). Catalysed by glutamate 5-kinase: proB (ACOJRU_09735), proB (ACOJRU_17290).
2) L-Glutamyl 5-phosphate => L-Glutamate 5-semialdehyde. Reaction R03313.
3) L-Glutamate 5-semialdehyde => (S)-1-Pyrroline-5-carboxylate. L-Glutamate 5-semialdehyde <=> (S)-1-Pyrroline-5-carboxylate + H2O (R03314). Non-enzymatic.
4) (S)-1-Pyrroline-5-carboxylate => L-Proline. L-Proline + NADP+ <=> (S)-1-Pyrroline-5-carboxylate + NADPH + H+ (R01251, EC 1.5.1.2). Catalysed by pyrroline-5-carboxylate reductase: proC (ACOJRU_13440).

## Further reactions
  N-(L-Arginino)succinate => L-Arginine + Fumarate. N-(L-Arginino)succinate <=> Fumarate + L-Arginine (R01086, EC 4.3.2.1). Catalysed by argininosuccinate lyase: argH (ACOJRU_01970).
  L-Methionine => S-Adenosyl-L-methionine. Orthophosphate + Diphosphate + S-Adenosyl-L-methionine <=> ATP + L-Methionine + H2O (R00177, EC 2.5.1.6). Catalysed by S-adenosylmethionine synthetase: metK (ACOJRU_03570).
  Indoleglycerol phosphate => L-Tryptophan. L-Serine + Indoleglycerol phosphate <=> L-Tryptophan + D-Glyceraldehyde 3-phosphate + H2O (R02722, EC 4.2.1.20). Catalysed by tryptophan synthase alpha chain: trpA (ACOJRU_06350); tryptophan synthase beta chain: trpB (ACOJRU_06355).
  D-Fructose 1,6-bisphosphate <=> D-Glyceraldehyde 3-phosphate. D-Fructose 1,6-bisphosphate <=> Glycerone phosphate + D-Glyceraldehyde 3-phosphate (R01068, EC 4.1.2.13). Catalysed by fructose-bisphosphate aldolase, class II: fbaA (ACOJRU_04035).
  L-Arogenate => L-Phenylalanine. L-Arogenate <=> L-Phenylalanine + H2O + CO2 (R00691, EC 4.2.1.51). Catalysed by chorismate mutase / prephenate dehydratase: pheA.
  L-Serine => O-Acetyl-L-serine. L-Serine + Acetyl-CoA <=> O-Acetyl-L-serine + CoA (R00586, EC 2.3.1.30). Catalysed by serine O-acetyltransferase: cysE (ACOJRU_00945), cysE (ACOJRU_12160).
  3-Methyl-2-oxobutanoic acid => alpha-Isopropylmalate. alpha-Isopropylmalate + CoA <=> Acetyl-CoA + 3-Methyl-2-oxobutanoic acid + H2O (R01213, EC 2.3.3.13). Catalysed by 2-isopropylmalate synthase: leuA (ACOJRU_03980).
  alpha-Isopropylmalate => (2R,3S)-3-Isopropylmalate. (2R,3S)-3-Isopropylmalate <=> alpha-Isopropylmalate (R10170, EC 4.2.1.33). Catalysed by 3-isopropylmalate/(R)-2-methylmalate dehydratase large subunit: leuC; 3-isopropylmalate/(R)-2-methylmalate dehydratase small subunit: leuD.
  (2R,3S)-3-Isopropylmalate => 4-Methyl-2-oxopentanoate. (2R,3S)-3-Isopropylmalate + NAD+ <=> 4-Methyl-2-oxopentanoate + CO2 + NADH + H+ (R10052, EC 1.1.1.85). Catalysed by 3-isopropylmalate dehydrogenase: leuB.
  L-Aspartate => L-Asparagine. ATP + L-Aspartate + L-Glutamine + H2O <=> AMP + Diphosphate + L-Asparagine + L-Glutamate (R00578, EC 6.3.5.4). Catalysed by asparagine synthase (glutamine-hydrolysing): asnB (ACOJRU_05525), asnB (ACOJRU_12415).
  L-Glutamate => L-Glutamine. ATP + L-Glutamate + Ammonia <=> ADP + Orthophosphate + L-Glutamine (R00253, EC 6.3.1.2). Catalysed by glutamine synthetase: glnA (ACOJRU_13915).
  L-Glutamine => L-Glutamate. 2 L-Glutamate + NADP+ <=> L-Glutamine + 2-Oxoglutarate + NADPH + H+ (R00114, EC 1.4.1.13). Catalysed by glutamate synthase (NADPH) large chain: gltB (ACOJRU_13685).
  Glycine <=> L-Serine. 5,10-Methylenetetrahydrofolate + Glycine + H2O <=> Tetrahydrofolate + L-Serine (R00945, EC 2.1.2.1). Catalysed by glycine hydroxymethyltransferase: glyA (ACOJRU_11680).
  (S)-1-Pyrroline-5-carboxylate => L-Proline. L-Proline + NAD+ <=> (S)-1-Pyrroline-5-carboxylate + NADH + H+ (R01248, EC 1.5.1.2). Catalysed by pyrroline-5-carboxylate reductase: proC.
  L-Phenylalanine => L-Tyrosine. Tetrahydrobiopterin + L-Phenylalanine + Oxygen <=> Dihydrobiopterin + L-Tyrosine + H2O (R01795, EC 1.14.16.1). Catalysed by phenylalanine-4-hydroxylase: phhA (ACOJRU_05015).
  L-Histidinol => L-Histidine. L-Histidinol + 2 NAD+ + H2O <=> L-Histidine + 2 NADH + 2 H+ (R01158, EC 1.1.1.23). Catalysed by histidinol dehydrogenase: hisD.

The pathway described above: Biosynthesis of amino acids - Alteromonas algae
KEGG pathway aale01230
Class: Pathway map

## Modules complete in this genome
  Valine/isoleucine biosynthesis, pyruvate => valine / 2-oxobutanoate => isoleucine (M00019)
  Cysteine biosynthesis, serine => cysteine (M00021)
  Shikimate pathway, phosphoenolpyruvate + erythrose-4P => chorismate (M00022)
  Tryptophan biosynthesis, chorismate => tryptophan (M00023)
  Histidine biosynthesis, PRPP => histidine (M00026)
  Citrate cycle, first carbon oxidation, oxaloacetate => 2-oxoglutarate (M00010)
  Glycolysis, core module involving three-carbon compounds (M00002)
  Pentose phosphate pathway, non-oxidative phase, fructose-6P => ribose-5P (M00007)
  Lysine biosynthesis, succinyl-DAP pathway, aspartate => lysine (M00016)
  Threonine biosynthesis, aspartate => homoserine => threonine (M00018)
  Isoleucine biosynthesis, threonine => 2-oxobutanoate => isoleucine (M00570)
  Leucine biosynthesis, 2-oxoisovalerate => 2-oxoisocaproate (M00432)
